D2M19 (xinsun12/ChemostatModel_ModularDenitrification_clean): Cysteine Metabolism
Organism: an organism or community that the file does not name
15 reactions and 20 genes.
The model file names no subsystems; reactions are grouped by the subsystem or pathway that their identifiers have in BiGG, VMH, KEGG or MetaCyc, so a group may be only a fragment of its pathway.

1. Alanyl aminopeptidase (cys-gly), EC 3.4.13.18
   Cys-Gly + H2O => L-Cysteine + Glycine  (cytosol)
   Genes: SEED_fig_6666666_289150_peg_2683 or SEED_fig_6666666_289150_peg_3365 or SEED_fig_6666666_289150_peg_3757

2. Cysteine synthase  Thiosulfate, EC 2.5.1.47, 2.5.1.49, 4.2.99.8
   O-Acetyl-L-serine + Reduced thioredoxin + Thiosulfate <=> Acetate + L-Cysteine + H+ + Sulfite + Oxidized thioredoxin  (cytosol)
   Genes: SEED_fig_6666666_289150_peg_686

3. Cysteine Desulfhydrase, EC 4.4.1.8
   L-Cysteine + H2O => Hydrogen sulfide + Ammonium + Pyruvate  (cytosol)
   Genes: SEED_fig_6666666_289150_peg_1579

4. Cysteine synthase, EC 2.5.1.65
   O-Acetyl-L-serine + Hydrogen sulfide => Acetate + L-Cysteine + H+  (cytosol)
   Genes: SEED_fig_6666666_289150_peg_2267 or SEED_fig_6666666_289150_peg_3515 or SEED_fig_6666666_289150_peg_382 or SEED_fig_6666666_289150_peg_686

5. Cysteine desulfurase
   L-Cysteine => L-Alanine + Sulfur  (cytosol)
   Genes: SEED_fig_6666666_289150_peg_3757

6. Cysteine transaminase, EC 2.6.1.3
   2-Oxoglutarate + L-Cysteine <=> L-Glutamate + Mercaptopyruvate  (cytosol)

7. Cysteine synthase, EC 2.5.1.47, 2.5.1.65
   O-Acetyl-L-serine + Hydrogen sulfide => Acetate + L-Cysteine  (cytosol)
   Genes: SEED_fig_6666666_289150_peg_686

8. Sulfate adenyltransferase, EC 2.7.7.4
   ATP + GTP + H2O + Sulfate => Adenosine 5'-phosphosulfate + GDP + Phosphate + Diphosphate  (cytosol)
   Genes: SEED_fig_6666666_289150_peg_1139 or SEED_fig_6666666_289150_peg_2896 or (SEED_fig_6666666_289150_peg_2275 and SEED_fig_6666666_289150_peg_2896)

9. Adenylyl-sulfate kinase, EC 2.7.1.25
   Adenosine 5'-phosphosulfate + ATP => ADP + H+ + 3'-Phosphoadenylyl sulfate  (cytosol)

10. Phosphoadenylyl-sulfate reductase (thioredoxin), EC 1.8.4.8
   3'-Phosphoadenylyl sulfate + Reduced thioredoxin => 2 H+ + Adenosine 3',5'-bisphosphate + Sulfite + Oxidized thioredoxin  (cytosol)
   Genes: SEED_fig_6666666_289150_peg_162 or SEED_fig_6666666_289150_peg_3205 or SEED_fig_6666666_289150_peg_3349

11. 3',5'-bisphosphate nucleotidase, EC 3.1.3.7
   H2O + Adenosine 3',5'-bisphosphate => AMP + Phosphate  (cytosol)
   Genes: SEED_fig_6666666_289150_peg_2186

12. Phosphoadenylyl-sulfate reductase (glutaredoxin), EC 1.8.4.8
   Glutaredoxin (reduced) + 3'-Phosphoadenylyl sulfate => Glutaredoxin (oxidized) + 2 H+ + Adenosine 3',5'-bisphosphate + Sulfite  (cytosol)
   Genes: SEED_fig_6666666_289150_peg_2305 or SEED_fig_6666666_289150_peg_2412

13. Serine O-acetyltransferase, EC 2.3.1.30
   Acetyl-CoA + L-Serine <=> O-Acetyl-L-serine + CoA  (cytosol)
   Genes: SEED_fig_6666666_289150_peg_3148 or SEED_fig_6666666_289150_peg_3755

14. O-acetyl-L-serine sulfhydrylase, EC 2.5.1.47
   O-Acetyl-L-serine + Thiosulfate => Acetate + S-Sulfo-L-cysteine  (cytosol)
   Genes: SEED_fig_6666666_289150_peg_2059 or SEED_fig_6666666_289150_peg_2267 or SEED_fig_6666666_289150_peg_686

15. S-sulfo-L-cysteine sulfite lyase
   2 Reduced glutathione + S-Sulfo-L-cysteine => L-Cysteine + Oxidized glutathione + H+ + Sulfite  (cytosol)

Genes: SEED_fig_6666666_289150_peg_686, SEED_fig_6666666_289150_peg_2683, SEED_fig_6666666_289150_peg_3365, SEED_fig_6666666_289150_peg_3757, SEED_fig_6666666_289150_peg_2186, SEED_fig_6666666_289150_peg_1579, SEED_fig_6666666_289150_peg_2267, SEED_fig_6666666_289150_peg_3515, SEED_fig_6666666_289150_peg_382, SEED_fig_6666666_289150_peg_162, SEED_fig_6666666_289150_peg_3205, SEED_fig_6666666_289150_peg_3349, SEED_fig_6666666_289150_peg_2305, SEED_fig_6666666_289150_peg_2412, SEED_fig_6666666_289150_peg_1139, SEED_fig_6666666_289150_peg_2896, SEED_fig_6666666_289150_peg_2275, SEED_fig_6666666_289150_peg_3148, SEED_fig_6666666_289150_peg_3755, SEED_fig_6666666_289150_peg_2059